Mergem of iBsu1103v2 translated to bigg (mergem v1.1.0) (felipeg210303/GEMcompare): Transport, chloroplast
Organism: an organism or community that the file does not name
5 reactions and 6 genes.
The model file names no subsystems; reactions are grouped by the subsystem or pathway that their identifiers have in BiGG, VMH, KEGG or MetaCyc, so a group may be only a fragment of its pathway.

1. deoxyadenosine transport (DAD5t_h)
   5'-Deoxyadenosine_C10H13N5O3 [cytosol] <=> 5'-Deoxyadenosine_C10H13N5O3 [extracellular space]
   Genes: GAPFILLING

2. sodium transport out via ABC system (NA1ATPaseh), EC 3.6.3.15, 3.6.3.7
   H2O_H2O [cytosol] + ATP_C10H13N5O13P3 [cytosol] + Na+_Na [cytosol] => ADP_C10H13N5O10P2 [cytosol] + Phosphate_HO4P [cytosol] + H+_H [cytosol] + Na+_Na [extracellular space]
   Genes: peg.276 and peg.277

3. TYRt6 (R_TYRth)
   H+_H [extracellular space] + L-Tyrosine_C9H11NO3 [extracellular space] <=> H+_H [cytosol] + L-Tyrosine_C9H11NO3 [cytosol]
   Genes: GAPFILLING

4. Aspartate-H+ symport (ASPNA1th)
   L-Aspartate_C4H6NO4 [extracellular space] + H+_H [extracellular space] <=> L-Aspartate_C4H6NO4 [cytosol] + H+_H [cytosol]
   Genes: peg.235

5. Biotin ABC transporter (BIOTINt_h)
   H2O_H2O [cytosol] + ATP_C10H13N5O13P3 [cytosol] + BIOT_C10H15N2O3S [extracellular space] => ADP_C10H13N5O10P2 [cytosol] + Phosphate_HO4P [cytosol] + H+_H [cytosol] + BIOT_C10H15N2O3S [cytosol]
   Genes: peg.1037 or peg.3209